One subsystem of 469618.10 (emmamglass/Bacterial_Pathogens_GENRE_Database), a genome-scale metabolic model of Fusobacterium varium ATCC 27725: 9 reactions and 10 genes.
The model file names no subsystems; reactions are grouped by the subsystem or pathway that their identifiers have in BiGG, VMH, KEGG or MetaCyc, so a group may be only a fragment of its pathway.
Gene identifiers with a prefix, such as ful:C4N20_09780, appear to be sequence matches in KEGG and can belong to other species.

reaction | equation | compartment | EC | gene rule | PMID
(5-Glutamyl)-peptide:amino-acid 5-glutamyltransferase | R-S-Glutathione + H2O <=> R-S-Cysteinylglycine + L-Glutamate | cytosol | 2.3.2.2 | ful:C4N20_09780 or ful:C4N20_10035 or fva:FV113G1_27300 | -
Glutathione Gamma-Glutamylaminopeptidase | H2O + GSH <=> L-Glutamate + Cys-Gly | cytosol | 2.3.2.2, 3.4.19.13 | ful:C4N20_09780 or ful:C4N20_10035 or fva:FV113G1_27300 | -
L-cysteinylglycine dipeptidase | Cys-Gly + H2O <=> L-Cysteine + Glycine | cytosol | 3.4.11.1, 3.4.11.2, 3.4.11.23 | ful:C4N20_11820 or fva:FV113G1_26240 or ssg:Selsp_0902 | -
Cytosol Aminopeptidase | R-S-Cysteinylglycine + H2O <=> Glycine + R-S-Alanine | cytosol | 3.4.11.1, 3.4.11.2, 3.4.11.23 | ful:C4N20_11820 or fva:FV113G1_26240 or ssg:Selsp_0902 | -
Glutathione:L-Amino-Acid 5-Glutamyltransferase | L-Amino acid + GSH <=> (5-L-Glutamyl)-L-amino acid + Cys-Gly | cytosol | 2.3.2.2 | ful:C4N20_09780 or ful:C4N20_10035 or fva:FV113G1_27300 | -
gamma-L-Glutamyl-L-cysteinyl-glycine:spermidine ligase (ADP-forming) | Spermidine + ATP + GSH => Glutathionylspermidine + ADP + Phosphate + H+ | cytosol | 6.3.1.8, 6.3.1.9 | ptu:PTUN_a3222 | -
gamma-L-Glutamyl-L-cysteinyl-glycine:spermidine amidase | H2O + Glutathionylspermidine <=> GSH + Spermidine | cytosol | 3.5.1.-, 3.5.1.78 | ptu:PTUN_a3222 | -
GLUTATHIONE PEROXIDASE 6 | H2O2 + 2 GSH => 2 H2O + Oxidized glutathione | cytosol | 1.11.1.9 | faa:HMPREF0389_01233 or ful:C4N20_07245 | -
Glutathione Reductase (Nadph) | NADPH + H+ + Oxidized glutathione <=> NADP + 2 GSH | cytosol | 1.6.4.2, 1.8.1.7 | llm:llmg_2331 | -

Subsystem: Glutathione metabolism